6-hydroxymethyl-dihydropterin diphosphate biosynthesis I in an organism or community that the file does not name
Subsystem of filtered-Reactions.tbl (DriesClose/Validation-PaRMMoSaHN), a genome-scale metabolic model of an organism or community that the file does not name. It holds 7 reactions and 1 gene.

reaction | equation | compartment | EC | gene rule | PMID
GTP 7,8-8,9-dihydrolase | H2O + GTP => 2 H+ + Formate + 7,8-Dihydroneopterin 3'-triphosphate | cytosol | 3.5.4.16 | KDHFCO_07010 | -
formamidopyrimidine nucleoside triphosphate amidohydrolase | H2O + Formamidopyrimidine nucleoside triphosphate <=> H+ + Formate + 2,5-Diaminopyrimidine nucleoside triphosphate | cytosol | 3.5.4.16 | KDHFCO_07010 | -
2,5-Diaminopyrimidine nucleoside triphosphate mutase | 2,5-Diaminopyrimidine nucleoside triphosphate <=> 2,5-Diamino-6-(5'-triphosphoryl-3',4'-trihydroxy-2'-oxopentyl)- amino-4-oxopyrimidine | cytosol | 3.5.4.16 | KDHFCO_07010 | -
2-Amino-4-hydroxy-6-(erythro-1,2,3-trihydroxypropyl) dihydropteridine triphosphate hydrolase | 2,5-Diamino-6-(5'-triphosphoryl-3',4'-trihydroxy-2'-oxopentyl)- amino-4-oxopyrimidine => H2O + 7,8-Dihydroneopterin 3'-triphosphate | cytosol | 3.5.4.16 | KDHFCO_07010 | -
GTP 8,9-hydrolase | H2O + GTP => H+ + Formamidopyrimidine nucleoside triphosphate | cytosol | 3.5.4.16 | KDHFCO_07010 | -
ATP:2-amino-4-hydroxy-6-hydroxymethyl-7,8-dihydropteridine 6'-pyrophosphotransferase | ATP + 6-hydroxymethyl dihydropterin => H+ + AMP + 2-Amino-4-hydroxy-6-hydroxymethyl-7-8-dihydropteridinediphosphate | cytosol | 2.7.6.3 | KDHFCO_07010 | -
2-amino-4-hydroxy-6-hydroxymethyldihydropteridine diphosphokinase | ATP + 2-amino-6-[1-hydroxyethyl]-7-methyl-7,8-dihydropterin => 2 H+ + AMP + [1-(2-amino-7-methyl-4-oxo-7,8-dihydro-3H-pteridin-6-yl)]ethyl diphosphate | cytosol | 2.7.6.3 | KDHFCO_07010 | -